Butanoate metabolism in Homo sapiens
Subsystem of ecModel_batch (SysBioChalmers/EnzymeConstrained_humanModels), a genome-scale metabolic model of Homo sapiens. It holds 26 reactions and 15 genes.

reaction | equation | compartment | EC | gene rule | PMID
(No1) | acetoacetate [cytosol] + ATP [cytosol] + CoA [cytosol] + 6.3371e-05 prot_Q86V21 [extracellular] → acetoacetyl-CoA [cytosol] + AMP [cytosol] + PPi [cytosol] | several | - | AACS | -
(No1) | acetoacetyl-CoA [cytosol] + CoA [cytosol] + 9.4162e-06 prot_Q9BWD1 [extracellular] → 2 acetyl-CoA [cytosol] | several | - | ACAT2 | -
(reversible) (No1) | 2 acetyl-CoA [cytosol] + 3.0864e-07 prot_Q9BWD1 [extracellular] → acetoacetyl-CoA [cytosol] + CoA [cytosol] | several | - | ACAT2 | -
(arm) | butyryl-CoA + FAD → pmet_HMR_3163 | mitochondria | - | ACAD10 or ACADM or ACADS or ACAD8 or ACAD9 or ACADSB or ACAD11 | -
(No1) | 2.8637e-08 prot_Q6JQN1 [extracellular] + pmet_HMR_3163 [mitochondria] → crotonyl-CoA [mitochondria] + FADH2 [mitochondria] | several | - | ACAD10 | -
(reversible) | crotonyl-CoA + H2O → (R)-3-hydroxybutanoyl-CoA | mitochondria | 4.2.1.55 | ECHDC2 | -
HMR_7709 | (R)-3-hydroxybutanoyl-CoA → crotonyl-CoA + H2O | mitochondria | 4.2.1.55 | ECHDC2 | -
(No2) | 1.4468e-05 prot_P11310 [extracellular] + pmet_HMR_3163 [mitochondria] → crotonyl-CoA [mitochondria] + FADH2 [mitochondria] | several | - | ACADM | -
(No3) | 1.3355e-05 prot_P16219 [extracellular] + pmet_HMR_3163 [mitochondria] → crotonyl-CoA [mitochondria] + FADH2 [mitochondria] | several | - | ACADS | -
(No4) | 2.8637e-08 prot_Q9UKU7 [extracellular] + pmet_HMR_3163 [mitochondria] → crotonyl-CoA [mitochondria] + FADH2 [mitochondria] | several | - | ACAD8 | -
(No5) | 2.8637e-08 prot_Q9H845 [extracellular] + pmet_HMR_3163 [mitochondria] → crotonyl-CoA [mitochondria] + FADH2 [mitochondria] | several | - | ACAD9 | -
(No6) | 1.3355e-05 prot_P45954 [extracellular] + pmet_HMR_3163 [mitochondria] → crotonyl-CoA [mitochondria] + FADH2 [mitochondria] | several | - | ACADSB | -
(No7) | 2.8637e-08 prot_Q709F0 [extracellular] + pmet_HMR_3163 [mitochondria] → crotonyl-CoA [mitochondria] + FADH2 [mitochondria] | several | - | ACAD11 | -
(No1) | acetoacetyl-CoA [peroxisome] + acetyl-CoA [peroxisome] + H2O [peroxisome] + 0.0066613 prot_Q01581 [extracellular] → CoA [peroxisome] + H+ [peroxisome] + HMG-CoA [peroxisome] | several | - | HMGCS1 | -
(arm) | (R)-3-hydroxybutanoate + NAD+ → pmet_HMR_4461 | mitochondria | - | BDH1 or BDH2 | -
(No1) | pmet_HMR_4461 [mitochondria] + 2.01e-07 prot_Q02338 [extracellular] → acetoacetate [mitochondria] + H+ [mitochondria] + NADH [mitochondria] | several | - | BDH1 | -
(reversible) (arm) | acetoacetate + H+ + NADH → pmet_HMR_4461_REV | mitochondria | - | BDH1 or BDH2 | -
(reversible) (No1) | 3.7538e-07 prot_Q02338 [extracellular] + pmet_HMR_4461_REV [mitochondria] → (R)-3-hydroxybutanoate [mitochondria] + NAD+ [mitochondria] | several | - | BDH1 | -
(reversible) (No2) | 3.7538e-07 prot_Q9BUT1 [extracellular] + pmet_HMR_4461_REV [mitochondria] → (R)-3-hydroxybutanoate [mitochondria] + NAD+ [mitochondria] | several | - | BDH2 | -
(No2) | 2.01e-07 prot_Q9BUT1 [extracellular] + pmet_HMR_4461 [mitochondria] → acetoacetate [mitochondria] + H+ [mitochondria] + NADH [mitochondria] | several | - | BDH2 | -
(arm) | 2-hydroxybutyrate + NAD+ → pmet_HMR_5351 | cytosol | - | LDHB or UEVLD | -
(No1) | 4.6296e-06 prot_P07195 [extracellular] + pmet_HMR_5351 [cytosol] → 2-oxobutyrate [cytosol] + H+ [cytosol] + NADH [cytosol] | several | - | LDHB | -
(reversible) (arm) | 2-oxobutyrate + H+ + NADH → pmet_HMR_5351_REV | cytosol | - | LDHB or UEVLD | -
(reversible) (No1) | 1.0415e-06 prot_P07195 [extracellular] + pmet_HMR_5351_REV [cytosol] → 2-hydroxybutyrate [cytosol] + NAD+ [cytosol] | several | - | LDHB | -
(reversible) (No2) | 1.0415e-06 prot_Q8IX04 [extracellular] + pmet_HMR_5351_REV [cytosol] → 2-hydroxybutyrate [cytosol] + NAD+ [cytosol] | several | - | UEVLD | -
(No2) | 4.6296e-06 prot_Q8IX04 [extracellular] + pmet_HMR_5351 [cytosol] → 2-oxobutyrate [cytosol] + H+ [cytosol] + NADH [cytosol] | several | - | UEVLD | -